Transport, Inner Membrane in an organism or community that the file does not name (part 2 of 3)
Subsystem of SRR9220540.asm1 (Gibbons-Lab/2021_microbiome_course_data), a genome-scale metabolic model of an organism or community that the file does not name. It holds 413 reactions and 338 genes.
The model file names no subsystems; reactions are grouped by the subsystem or pathway that their identifiers have in BiGG, VMH, KEGG or MetaCyc, so a group may be only a fragment of its pathway.

153. D-galactose transport in via proton symport (periplasm) (GALt2pp)
   D-Galactose [periplasm] + H+ [periplasm] -> D-Galactose [cytosol] + H+ [cytosol]
   Genes: k141_151_30
   Rhea 29019, 29020; MetaNetX MNXR100026

154. D-Glucosamine 6-phosphate transport via phosphate antiport (periplasm) (GAM6Pt6_2pp)
   D-Glucosamine 6-phosphate [periplasm] + 2 Phosphate [cytosol] -> D-Glucosamine 6-phosphate [cytosol] + 2 Phosphate [periplasm]
   Genes: k141_1062_22
   MetaNetX MNXR100032

155. D-gluconate transport via proton symport, reversible (periplasm) (GLCNt2rpp)
   D-Gluconate [periplasm] + H+ [periplasm] -> D-Gluconate [cytosol] + H+ [cytosol]
   Genes: k141_1584_73 or k141_1584_96 or k141_1777_12
   Rhea 28831, 28832; MetaNetX MNXR100209

156. D-glucarate transport via proton symport, reversible (periplasm) (GLCRt2rpp)
   D-Glucarate [periplasm] + H+ [periplasm] -> D-Glucarate [cytosol] + H+ [cytosol]
   Genes: k141_128_10 or k141_2271_84 or k141_702_31 or k141_809_62
   MetaNetX MNXR100221

157. D-glucuronate transport via proton symport, reversible (periplasm) (GLCURt2rpp)
   D-Glucuronate [periplasm] + H+ [periplasm] -> D-Glucuronate [cytosol] + H+ [cytosol]
   Genes: k141_1976_5 or k141_53_11 or (k141_151_15 and k141_151_17)
   Rhea 28955, 28956; MetaNetX MNXR100234

158. D-glucose transport via ABC system (periplasm) (GLCabcpp), EC 3.6.3.17
   ATP [cytosol] + D-Glucose [periplasm] + H2O [cytosol] -> ADP [cytosol] + D-Glucose [cytosol] + H+ [cytosol] + Phosphate [cytosol]
   Genes: (k141_1584_108 and k141_1584_109) or (k141_1561_15 and k141_1561_16 and k141_1561_17)
   MetaNetX MNXR100236

159. D-glucose transport in via proton symport (periplasm) (GLCt2pp)
   D-Glucose [periplasm] + H+ [periplasm] -> D-Glucose [cytosol] + H+ [cytosol]
   Genes: k141_151_30 or k141_1899_8
   MetaNetX MNXR100238

160. L-glutamine transport via ABC system (periplasm) (GLNabcpp), EC 3.6.3.21
   ATP [cytosol] + L-Glutamine [periplasm] + H2O [cytosol] -> ADP [cytosol] + L-Glutamine [cytosol] + H+ [cytosol] + Phosphate [cytosol]
   Genes: (k141_1545_85 and k141_1979_1) or (k141_1333_72 and k141_1333_73 and k141_1333_74)
   Rhea 29895, 29896; MetaNetX MNXR100258

161. L-glutamate transport via ABC system (periplasm) (GLUabcpp), EC 3.6.3.21
   ATP [cytosol] + L-Glutamate [periplasm] + H2O [cytosol] -> ADP [cytosol] + L-Glutamate [cytosol] + H+ [cytosol] + Phosphate [cytosol]
   Genes: (k141_1691_17 and k141_1691_18 and k141_1691_19 and k141_1691_20) or (k141_1979_1 and k141_1979_2 and k141_1979_3 and k141_1979_4)
   Rhea 29035, 29036; MetaNetX MNXR100299

162. 4-aminobutyrate/glutamate antiport (periplasm) (GLUABUTt7pp)
   4-Aminobutanoate [cytosol] + L-Glutamate [periplasm] <-> 4-Aminobutanoate [periplasm] + L-Glutamate [cytosol]
   Genes: k141_437_2
   Rhea 28919, 28920; MetaNetX MNXR100276

163. 4-aminobutyrate transport in via proton symport (periplasm) (ABUTt2pp)
   4-Aminobutanoate [periplasm] + H+ [periplasm] -> 4-Aminobutanoate [cytosol] + H+ [cytosol]
   Genes: k141_444_6
   Rhea 28915, 28916; MetaNetX MNXR94994

164. L-glutamate transport via proton symport, reversible (periplasm) (GLUt2rpp)
   L-Glutamate [periplasm] + H+ [periplasm] -> L-Glutamate [cytosol] + H+ [cytosol]
   Genes: k141_151_15 or k141_158_127
   MetaNetX MNXR100300

165. Na+/glutamate symport (periplasm) (GLUt4pp)
   L-Glutamate [periplasm] + Sodium [periplasm] -> L-Glutamate [cytosol] + Sodium [cytosol]
   Genes: k141_151_15 or k141_2276_13
   Rhea 29031, 29032; MetaNetX MNXR100285

166. Glyceraldehyde facilitated diffusion (periplasm) (GLYALDtpp)
   D-Glyceraldehyde [periplasm] <-> D-Glyceraldehyde [cytosol]
   Genes: k141_53_28
   MetaNetX MNXR100311

167. Glycine betaine transport via ABC system (periplasm) (GLYBabcpp)
   ATP [cytosol] + Glycine betaine [periplasm] + H2O [cytosol] -> ADP [cytosol] + Glycine betaine [cytosol] + H+ [cytosol] + Phosphate [cytosol]
   Genes: (k141_444_22 and k141_444_23) or (k141_459_13 and k141_459_14) or (k141_444_22 and k141_444_23 and k141_444_24) or (k141_459_13 and k141_459_14 and k141_459_15) or (k141_459_13 and k141_459_14 and k141_459_15 and k141_459_16)
   Rhea 32783, 32784; MetaNetX MNXR100314

168. Glycine betaine transport via proton symport (periplasm) (GLYBt2pp)
   Glycine betaine [periplasm] + H+ [periplasm] -> Glycine betaine [cytosol] + H+ [cytosol]
   Genes: k141_158_90 or k141_204_107
   MetaNetX MNXR100315

169. Betaine transport  sodium symport (GLYBti4pp)
   Glycine betaine [periplasm] + Sodium [periplasm] -> Glycine betaine [cytosol] + Sodium [cytosol]
   Genes: k141_204_107 or k141_2274_71

170. Sn-Glycerol 2-phosphate transport via ABC system (periplasm) (GLYC2Pabcpp)
   ATP [cytosol] + Glycerol 2-phosphate [periplasm] + H2O [cytosol] -> ADP [cytosol] + Glycerol 2-phosphate [cytosol] + H+ [cytosol] + Phosphate [cytosol]
   Genes: k141_1584_108 and k141_1584_109 and k141_1584_110 and k141_1584_111
   Rhea 34759, 34760; MetaNetX MNXR100318

171. Sn-Glycerol 3-phosphate transport via ABC system (periplasm) (GLYC3Pabcpp), EC 3.6.3.20
   ATP [cytosol] + Glycerol 3-phosphate [periplasm] + H2O [cytosol] -> ADP [cytosol] + Glycerol 3-phosphate [cytosol] + H+ [cytosol] + Phosphate [cytosol]
   Genes: k141_1584_108 and k141_1584_109 and k141_1584_110 and k141_1584_111
   Rhea 21668, 21669; MetaNetX MNXR100320

172. Glycerol-3-phosphate : phosphate antiporter (periplasm) (GLYC3Pt6pp)
   Glycerol 3-phosphate [periplasm] + Phosphate [cytosol] -> Glycerol 3-phosphate [cytosol] + Phosphate [periplasm]
   Genes: k141_809_55
   Rhea 29015, 29016; MetaNetX MNXR100321

173. D-glycerate transport via proton symport, reversible (periplasm) (GLYCAt2rpp)
   (R)-Glycerate [periplasm] + H+ [periplasm] -> (R)-Glycerate [cytosol] + H+ [cytosol]
   Genes: k141_2271_84 or k141_702_31
   MetaNetX MNXR100322

174. Glycolate transport via proton symport, reversible (periplasm) (GLYCLTt2rpp)
   Glycolate [periplasm] + H+ [periplasm] -> Glycolate [cytosol] + H+ [cytosol]
   Genes: k141_2276_61 or k141_458_42
   Rhea 29411, 29412; MetaNetX MNXR100334

175. Glycolate transport via sodium symport (periplasm) (GLYCLTt4pp)
   Glycolate [periplasm] + Sodium [periplasm] -> Glycolate [cytosol] + Sodium [cytosol]
   Genes: k141_158_138
   MetaNetX MNXR100335

176. Glycerol transport via channel (periplasm) (GLYCtpp)
   Glycerol [cytosol] <-> Glycerol [periplasm]
   Genes: k141_53_28 (can also be spontaneous)
   Rhea 29675, 29676; MetaNetX MNXR100343

177. Guanine transport in via proton symport (periplasm) (GUAt2pp)
   Guanine [periplasm] + H+ [periplasm] -> Guanine [cytosol] + H+ [cytosol]
   Genes: k141_1062_20 or k141_2276_12 or k141_72_33
   MetaNetX MNXR100466

178. Guanine transport via diffusion (periplasm) (GUAtpp)
   Guanine [periplasm] <-> Guanine [cytosol]
   Genes: k141_2276_12 or k141_463_1
   MetaNetX MNXR100465

179. H2O transport via diffusion (periplasm) (H2Otpp)
   H2O [periplasm] <-> H2O [cytosol]
   Genes: k141_1982_27 (can also be spontaneous)
   Rhea 29667, 29668; MetaNetX MNXR98641

180. Hydrogen transport diffusion (periplasm) (H2tpp)
   Hydrogen [periplasm] <-> Hydrogen [cytosol]
   Genes: (k141_1566_155 and k141_809_97) (can also be spontaneous)
   MetaNetX MNXR100495

181. S 3 Hydroxyacetylthio acid transport diffusion C40   periplasm (HAT40tpp)
   3 Hydroxy 4 acetylthiobutanoic acid [periplasm] <-> 3 Hydroxy 4 acetylthiobutanoic acid [cytosol]

182. 3-hydroxycinnamic acid transport via proton symport, reversible (periplasm) (HCINNMt2rpp)
   3-hydroxycinnamic acid [periplasm] + H+ [periplasm] -> 3-hydroxycinnamic acid [cytosol] + H+ [cytosol]
   Genes: k141_1997_13
   MetaNetX MNXR100570

183. Hexanoate transport via proton symport, reversible (periplasm) (HEXt2rpp)
   H+ [periplasm] + Hexanoate (n-C6:0) [periplasm] -> H+ [cytosol] + Hexanoate (n-C6:0) [cytosol]
   Genes: k141_809_34
   MetaNetX MNXR100622

184. Mercury  Hg2  transport via diffusion  periplasm to cytoplasm (HG2tppi)
   Mercury charged 2 [periplasm] -> Mercury charged 2 [cytosol]

185. L-histidine transport via ABC system (periplasm) (HISabcpp), EC 3.6.3.21
   ATP [cytosol] + H2O [cytosol] + L-Histidine [periplasm] -> ADP [cytosol] + H+ [cytosol] + L-Histidine [cytosol] + Phosphate [cytosol]
   Genes: (k141_1584_113 and k141_1584_114 and k141_1584_115) or (k141_1979_1 and k141_1979_2 and k141_1979_3 and k141_1979_4) or (k141_809_122 and k141_809_123 and k141_809_124 and k141_809_125)
   Rhea 29891, 29892; MetaNetX MNXR100644

186. L-histidine reversible transport via proton symport (periplasm) (HISt2rpp)
   H+ [periplasm] + L-Histidine [periplasm] -> H+ [cytosol] + L-Histidine [cytosol]
   Genes: k141_1584_132 or k141_2274_2
   Rhea 37047, 37048; MetaNetX MNXR100645

187. L-homoserineserine efflux via proton symport (HOMt2pp)
   H+ [periplasm] + L-Homoserine [cytosol] -> H+ [cytosol] + L-Homoserine [periplasm]
   Genes: k141_1333_70 or k141_491_55
   Rhea 29003, 29004; MetaNetX MNXR100676

188. 3-(3-hydroxyphenyl)propionate transport via proton symport, reversible (periplasm) (HPPPNt2rpp)
   3-(3-hydroxy-phenyl)propionate [periplasm] + H+ [periplasm] -> 3-(3-hydroxy-phenyl)propionate [cytosol] + H+ [cytosol]
   Genes: k141_1997_13
   Rhea 28907, 28908; MetaNetX MNXR100696

189. Hypoxanthine transport in via proton symport (periplasm) (HXANt2pp)
   H+ [periplasm] + Hypoxanthine [periplasm] -> H+ [cytosol] + Hypoxanthine [cytosol]
   Genes: k141_1062_20 or k141_72_33
   MetaNetX MNXR100748

190. Hypoxanthine transport (periplasm) (HYXNtpp)
   Hypoxanthine [periplasm] <-> Hypoxanthine [cytosol]
   Genes: k141_463_1
   MetaNetX MNXR100749

191. Citrate transport via sodium symport  periplasm (ICITt4pp)
   Isocitrate [periplasm] + Sodium [periplasm] -> Isocitrate [cytosol] + Sodium [cytosol]
   Genes: k141_491_72

192. Isocitrate transport in via proton symport (ICITt_kt)
   H+ [periplasm] + Isocitrate [periplasm] -> H+ [cytosol] + Isocitrate [cytosol]
   Genes: k141_74_23
   MetaNetX MNXR100787

193. Isocitrate transport periplasm (ICITtupp)
   Isocitrate [periplasm] -> Isocitrate [cytosol]
   Genes: k141_491_72
   MetaNetX MNXR100788

194. L-idonate transport via proton symport, reversible (periplasm) (IDONt2rpp), EC 3.6.3
   H+ [periplasm] + L-Idonate [periplasm] -> H+ [cytosol] + L-Idonate [cytosol]
   Genes: k141_1584_73
   Rhea 29571, 29572; MetaNetX MNXR100803

195. Indole transport via proton symport, irreversible (periplasm) (INDOLEt2pp)
   H+ [periplasm] + Indole [periplasm] -> H+ [cytosol] + Indole [cytosol]
   Genes: k141_2012_17 or (k141_1154_21 and k141_2012_17) or (k141_1949_2 and k141_2012_18) or (k141_1949_2 and k141_496_43) or (k141_1949_1 and k141_1949_2 and k141_496_43)
   Rhea 29227, 29228; MetaNetX MNXR100835

196. Indole transport via proton symport, reversible (periplasm) (INDOLEt2rpp)
   H+ [periplasm] + Indole [periplasm] -> H+ [cytosol] + Indole [cytosol]
   Genes: k141_585_60
   Rhea 29227, 29228; MetaNetX MNXR100835

197. Na+/myo-inositol symporter (periplasm) (INOSTt4pp)
   Myo-Inositol [periplasm] + Sodium [periplasm] -> Myo-Inositol [cytosol] + Sodium [cytosol]
   Genes: k141_1062_38
   MetaNetX MNXR100840

198. Isethionate transport via ABC system (periplasm) (ISETACabcpp)
   ATP [cytosol] + H2O [cytosol] + Isethionic acid [periplasm] -> ADP [cytosol] + H+ [cytosol] + Isethionic acid [cytosol] + Phosphate [cytosol]
   Genes: k141_1997_23 or k141_69_29 or (k141_1997_23 and k141_69_27) or (k141_69_26 and k141_69_29) or (k141_1997_22 and k141_1997_23 and k141_1997_24) or (k141_69_26 and k141_69_27 and k141_69_29)
   MetaNetX MNXR100880

199. L-alanyl-D-glutamate transport in via proton symport (periplasm) (LALADGLUtpp)
   L-alanine-D-glutamate [periplasm] + H+ [periplasm] -> L-alanine-D-glutamate [cytosol] + H+ [cytosol]
   Genes: k141_1584_162 or k141_158_69 or k141_1593_63 or k141_1691_56
   Rhea 35123, 35124; MetaNetX MNXR101004

200. L-alanyl-L-glutamate transport in via proton symport (periplasm) (LALALGLUtpp)
   L-alanine-L-glutamate [periplasm] + H+ [periplasm] -> L-alanine-L-glutamate [cytosol] + H+ [cytosol]
   Genes: k141_1584_162 or k141_158_69 or k141_1593_63 or k141_1691_56
   Rhea 35131, 35132; MetaNetX MNXR101006

201. Lipoate transport via proton symport (periplasm) (LIPOt2pp)
   H+ [periplasm] + Lipoate [periplasm] -> H+ [cytosol] + Lipoate [cytosol]
   MetaNetX MNXR101091

202. L-Lyxose transport via proton symport (periplasm) (LYXt2pp)
   H+ [periplasm] + L-Lyxose [periplasm] -> H+ [cytosol] + L-Lyxose [cytosol]
   Genes: k141_53_8
   MetaNetX MNXR101271

203. L-lactate reversible transport via proton symport (periplasm) (L_LACt2rpp)
   H+ [periplasm] + L-Lactate [periplasm] -> H+ [cytosol] + L-Lactate [cytosol]
   Genes: k141_2276_61 or k141_458_42
   Rhea 29415, 29416; MetaNetX MNXR101277

204. D-Malate transport via proton symport (2 H) (periplasm) (MALDt2_2pp)
   2 H+ [periplasm] + D-Malate [periplasm] -> 2 H+ [cytosol] + D-Malate [cytosol]
   Genes: k141_2283_9
   Rhea 28715, 28716; MetaNetX MNXR101340

205. Maltohexaose transport via ABC system (periplasm) (MALTHXabcpp)
   ATP [cytosol] + H2O [cytosol] + Maltohexaose [periplasm] -> ADP [cytosol] + H+ [cytosol] + Maltohexaose [cytosol] + Phosphate [cytosol]
   Genes: k141_1624_10 and k141_1624_11 and k141_1624_12 and k141_1624_9
   MetaNetX MNXR101353

206. Maltopentaose transport via ABC system (periplasm) (MALTPTabcpp)
   ATP [cytosol] + H2O [cytosol] + Maltopentaose [periplasm] -> ADP [cytosol] + H+ [cytosol] + Maltopentaose [cytosol] + Phosphate [cytosol]
   Genes: k141_1624_10 and k141_1624_11 and k141_1624_12 and k141_1624_9
   MetaNetX MNXR101355

207. Maltotriose transport via ABC system (periplasm) (MALTTRabcpp), EC 3.6.3
   ATP [cytosol] + H2O [cytosol] + Maltotriose [periplasm] -> ADP [cytosol] + H+ [cytosol] + Maltotriose [cytosol] + Phosphate [cytosol]
   Genes: k141_1624_10 and k141_1624_11 and k141_1624_12 and k141_1624_9
   MetaNetX MNXR101358

208. Maltotetraose transport via ABC system (periplasm) (MALTTTRabcpp), EC 3.6.3
   ATP [cytosol] + H2O [cytosol] + Maltotetraose [periplasm] -> ADP [cytosol] + H+ [cytosol] + Maltotetraose [cytosol] + Phosphate [cytosol]
   Genes: k141_1624_10 and k141_1624_11 and k141_1624_12 and k141_1624_9
   MetaNetX MNXR101360

209. Maltose transport via ABC system (periplasm) (MALTabcpp), EC 3.6.3.19
   ATP [cytosol] + H2O [cytosol] + Maltose [periplasm] -> ADP [cytosol] + H+ [cytosol] + Maltose [cytosol] + Phosphate [cytosol]
   Genes: k141_1624_10 and k141_1624_11 and k141_1624_12 and k141_1624_9
   Rhea 22132, 22133; MetaNetX MNXR101362

210. Malate transport via proton symport (2 H) (periplasm) (MALt2_2pp)
   2 H+ [periplasm] + L-Malate [periplasm] -> 2 H+ [cytosol] + L-Malate [cytosol]
   Genes: k141_2283_9
   Rhea 29339, 29340; MetaNetX MNXR101370

211. Malate transport via proton symport (3 H) (periplasm) (MALt2_3pp)
   3 H+ [periplasm] + L-Malate [periplasm] -> 3 H+ [cytosol] + L-Malate [cytosol]
   Genes: k141_158_62 or k141_158_78
   MetaNetX MNXR101371

212. Mannose-6-phosphate transport via phosphate antiport (periplasm) (MAN6Pt6_2pp)
   D-Mannose 6-phosphate [periplasm] + 2 Phosphate [cytosol] -> D-Mannose 6-phosphate [cytosol] + 2 Phosphate [periplasm]
   Genes: k141_1062_22
   MetaNetX MNXR101384

213. Methanol reversible transport via diffusion (periplasm) (MEOHtrpp)
   Methanol [periplasm] <-> Methanol [cytosol]
   Genes: none (spontaneous)
   Rhea 34871, 34872; MetaNetX MNXR101464

214. D-methionine transport via ABC system (periplasm) (METDabcpp)
   ATP [cytosol] + H2O [cytosol] + D-Methionine [periplasm] -> ADP [cytosol] + H+ [cytosol] + D-Methionine [cytosol] + Phosphate [cytosol]
   Genes: (k141_1371_14 and k141_1371_15) or (k141_1371_13 and k141_1371_14 and k141_1371_15)
   Rhea 29767, 29768; MetaNetX MNXR101472

215. 1-O-methyl-Beta-D-glucuronate transport via proton symport (periplasm) (METGLCURt2pp)
   H+ [periplasm] + 1-O-methyl-Beta-D-glucuronate [periplasm] -> H+ [cytosol] + 1-O-methyl-Beta-D-glucuronate [cytosol]
   Genes: k141_1593_83

216. L-methionine S-oxide transport via ABC system (periplasm) (METSOX1abcpp)
   ATP [cytosol] + H2O [cytosol] + L-Methionine Sulfoxide [periplasm] -> ADP [cytosol] + H+ [cytosol] + L-Methionine Sulfoxide [cytosol] + Phosphate [cytosol]
   MetaNetX MNXR101482

217. L-methionine R-oxide transport via ABC system (periplasm) (METSOX2abcpp)
   ATP [cytosol] + H2O [cytosol] + L-methionine-R-sulfoxide [periplasm] -> ADP [cytosol] + H+ [cytosol] + L-methionine-R-sulfoxide [cytosol] + Phosphate [cytosol]
   MetaNetX MNXR138592

218. Magnesium transport in via proton symport (periplasm) (MGt2pp)
   H+ [periplasm] + Magnesium [periplasm] -> H+ [cytosol] + Magnesium [cytosol]
   Genes: k141_475_8
   MetaNetX MNXR101553

219. S-methylmethionine permease (periplasm) (MMETt2pp)
   H+ [periplasm] + S-Methyl-L-methionine [periplasm] -> H+ [cytosol] + S-Methyl-L-methionine [cytosol]
   Genes: k141_1561_23
   MetaNetX MNXR101658

220. Methanesulfonate transport via ABC system (periplasm) (MSO3abcpp)
   ATP [cytosol] + H2O [cytosol] + Methanesulfonate [periplasm] -> ADP [cytosol] + H+ [cytosol] + Methanesulfonate [cytosol] + Phosphate [cytosol]
   Genes: k141_1997_23 or k141_69_29 or (k141_1997_23 and k141_69_27) or (k141_69_26 and k141_69_29) or (k141_1997_22 and k141_1997_23 and k141_1997_24) or (k141_69_26 and k141_69_27 and k141_69_29)
   MetaNetX MNXR101741

221. Passive diffusion (M_XYLtpp)
   M-Xylene [periplasm] <-> M-Xylene [cytosol]
   MetaNetX MNXR101794

222. Nicotinic acid transport via proton symport  periplasm (NACt1pp)
   H+ [periplasm] + Nicotinate [periplasm] -> H+ [cytosol] + Nicotinate [cytosol]
   Genes: k141_809_62
   MetaNetX MNXR101858

223. Ammonia transport out via proton antiport (NH4t3pp)
   H+ [periplasm] + Ammonium [cytosol] -> H+ [cytosol] + Ammonium [periplasm]
   Genes: k141_104_26

224. NMN permease (periplasm) (NMNPtpp)
   NMN [periplasm] -> NMN [cytosol]
   Genes: k141_1333_133
   Rhea 28482, 28483; MetaNetX MNXR101972

225. Nitrate transport via ABC system (periplasm) (NO3abcpp), EC 3.6.3.26
   ATP [cytosol] + H2O [cytosol] + Nitrate [periplasm] -> ADP [cytosol] + H+ [cytosol] + Nitrate [cytosol] + Phosphate [cytosol]
   Genes: k141_69_26 or (k141_1997_23 and k141_1997_24) or (k141_1997_23 and k141_69_27)
   Rhea 13181, 13182; MetaNetX MNXR101991

226. Nitrate transport in via proton symport (periplasm) (NO3t2pp)
   H+ [periplasm] + Nitrate [periplasm] -> H+ [cytosol] + Nitrate [cytosol]
   Genes: k141_1039_5
   MetaNetX MNXR101993

227. Oxaloacetate transport via proton symport 2 H  periplasm (OAAt2_2pp)
   2 H+ [periplasm] + Oxaloacetate [periplasm] -> 2 H+ [cytosol] + Oxaloacetate [cytosol]
   Genes: k141_2283_9
   MetaNetX MNXR102101

228. Orotate transport via proton symport (2 H) (periplasm) (OROTt2_2pp)
   2 H+ [periplasm] + Orotate [periplasm] -> 2 H+ [cytosol] + Orotate [cytosol]
   Genes: k141_2283_9
   Rhea 29347, 29348; MetaNetX MNXR102229

229. Phosphatidate transport via ABC system (n-C12:0, periplasm) (PA120abcpp)
   ATP [cytosol] + H2O [cytosol] + 1,2-didodecanoyl-sn-glycerol 3-phosphate [cytosol] -> ADP [cytosol] + H+ [cytosol] + 1,2-didodecanoyl-sn-glycerol 3-phosphate [periplasm] + Phosphate [cytosol]
   Genes: k141_1483_14 or k141_69_7
   MetaNetX MNXR102304

230. Phosphatidate transport via ABC system (n-C14:0, periplasm) (PA140abcpp)
   ATP [cytosol] + H2O [cytosol] + 1,2-ditetradecanoyl-sn-glycerol 3-phosphate [cytosol] -> ADP [cytosol] + H+ [cytosol] + 1,2-ditetradecanoyl-sn-glycerol 3-phosphate [periplasm] + Phosphate [cytosol]
   Genes: k141_1483_14 or k141_69_7
   MetaNetX MNXR102305

231. Phosphatidate transport via ABC system (n-C14:1, periplasm) (PA141abcpp)
   ATP [cytosol] + H2O [cytosol] + 1,2-ditetradec-7-enoyl-sn-glycerol 3-phosphate [cytosol] -> ADP [cytosol] + H+ [cytosol] + 1,2-ditetradec-7-enoyl-sn-glycerol 3-phosphate [periplasm] + Phosphate [cytosol]
   Genes: k141_1483_14 or k141_69_7
   MetaNetX MNXR102306

232. Phosphatidate transport via ABC system (n-C16:0, periplasm) (PA160abcpp)
   ATP [cytosol] + H2O [cytosol] + 1,2-dihexadecanoyl-sn-glycerol 3-phosphate [cytosol] -> ADP [cytosol] + H+ [cytosol] + 1,2-dihexadecanoyl-sn-glycerol 3-phosphate [periplasm] + Phosphate [cytosol]
   Genes: k141_1483_14 or k141_69_7
   MetaNetX MNXR102307

233. Phosphatidate transport via ABC system (n-C16:1, periplasm) (PA161abcpp)
   ATP [cytosol] + H2O [cytosol] + 1,2-dihexadec-9-enoyl-sn-glycerol 3-phosphate [cytosol] -> ADP [cytosol] + H+ [cytosol] + 1,2-dihexadec-9-enoyl-sn-glycerol 3-phosphate [periplasm] + Phosphate [cytosol]
   Genes: k141_1483_14 or k141_69_7
   MetaNetX MNXR102308

234. Phosphatidate transport via ABC system (n-C18:0, periplasm) (PA180abcpp)
   ATP [cytosol] + H2O [cytosol] + 1,2-dioctadecanoyl-sn-glycerol 3-phosphate [cytosol] -> ADP [cytosol] + H+ [cytosol] + 1,2-dioctadecanoyl-sn-glycerol 3-phosphate [periplasm] + Phosphate [cytosol]
   Genes: k141_1483_14 or k141_69_7
   MetaNetX MNXR102309

235. Phosphatidate transport via ABC system (n-C18:1, periplasm) (PA181abcpp)
   ATP [cytosol] + H2O [cytosol] + 1,2-dioctadec-11-enoyl-sn-glycerol 3-phosphate [cytosol] -> ADP [cytosol] + H+ [cytosol] + 1,2-dioctadec-11-enoyl-sn-glycerol 3-phosphate [periplasm] + Phosphate [cytosol]
   Genes: k141_1483_14 or k141_69_7
   MetaNetX MNXR102310

236. Phenylacetic acid transport via sodium symport MSF (PACt3)
   Sodium [periplasm] + Phenylacetic acid [periplasm] <-> Sodium [cytosol] + Phenylacetic acid [cytosol]
   Genes: k141_158_138
   MetaNetX MNXR102322

237. Phosphatidylethanolamine transport via ABC system (n-C12:0, periplasm) (PE120abcpp)
   ATP [cytosol] + H2O [cytosol] + Phosphatidylethanolamine (didodecanoyl, n-C12:0) [cytosol] -> ADP [cytosol] + H+ [cytosol] + Phosphatidylethanolamine (didodecanoyl, n-C12:0) [periplasm] + Phosphate [cytosol]
   Genes: k141_1483_14 or k141_69_7
   MetaNetX MNXR102441

238. Phosphatidylethanolamine transport via ABC system (n-C14:0, periplasm) (PE140abcpp)
   ATP [cytosol] + H2O [cytosol] + Phosphatidylethanolamine (ditetradecanoyl, n-C14:0) [cytosol] -> ADP [cytosol] + H+ [cytosol] + Phosphatidylethanolamine (ditetradecanoyl, n-C14:0) [periplasm] + Phosphate [cytosol]
   Genes: k141_1483_14 or k141_69_7
   MetaNetX MNXR102442

239. Phosphatidylethanolamine transport via ABC system (n-C14:1, periplasm) (PE141abcpp)
   ATP [cytosol] + H2O [cytosol] + Phosphatidylethanolamine (ditetradec-7-enoyl, n-C14:1) [cytosol] -> ADP [cytosol] + H+ [cytosol] + Phosphatidylethanolamine (ditetradec-7-enoyl, n-C14:1) [periplasm] + Phosphate [cytosol]
   Genes: k141_1483_14 or k141_69_7
   MetaNetX MNXR102443

240. Phosphatidylethanolamine transport via ABC system (n-C16:0, periplasm) (PE160abcpp)
   ATP [cytosol] + H2O [cytosol] + Phosphatidylethanolamine (dihexadecanoyl, n-C16:0) [cytosol] -> ADP [cytosol] + H+ [cytosol] + Phosphatidylethanolamine (dihexadecanoyl, n-C16:0) [periplasm] + Phosphate [cytosol]
   Genes: k141_1483_14 or k141_69_7
   MetaNetX MNXR102444

241. Phosphatidylethanolamine transport via ABC system (n-C16:1, periplasm) (PE161abcpp)
   ATP [cytosol] + H2O [cytosol] + Phosphatidylethanolamine (dihexadec-9enoyl, n-C16:1) [cytosol] -> ADP [cytosol] + H+ [cytosol] + Phosphatidylethanolamine (dihexadec-9enoyl, n-C16:1) [periplasm] + Phosphate [cytosol]
   Genes: k141_1483_14 or k141_69_7
   MetaNetX MNXR102445

242. Phosphatidylethanolamine transport via ABC system (n-C18:0, periplasm) (PE180abcpp)
   ATP [cytosol] + H2O [cytosol] + Phosphatidylethanolamine (dioctadecanoyl, n-C18:0) [cytosol] -> ADP [cytosol] + H+ [cytosol] + Phosphatidylethanolamine (dioctadecanoyl, n-C18:0) [periplasm] + Phosphate [cytosol]
   Genes: k141_1483_14 or k141_69_7
   MetaNetX MNXR102450

243. Phosphatidylethanolamine transport via ABC system (n-C18:1, periplasm) (PE181abcpp)
   ATP [cytosol] + H2O [cytosol] + Phosphatidylethanolamine (dioctadec-11-enoyl, n-C18:1) [cytosol] -> ADP [cytosol] + H+ [cytosol] + Phosphatidylethanolamine (dioctadec-11-enoyl, n-C18:1) [periplasm] + Phosphate [cytosol]
   Genes: k141_1483_14 or k141_69_7
   MetaNetX MNXR102459

244. Phosphoenolpyruvate phosphate antiporter periplasm (PEPt6pp)
   Phosphoenolpyruvate [periplasm] + Phosphate [cytosol] -> Phosphoenolpyruvate [cytosol] + Phosphate [periplasm]
   Genes: k141_1075_5
   MetaNetX MNXR102490

245. N-Acetyl-D-glucosamine transport via PEP:Pyr PTS  (periplasm) (ACGAptspp)
   N-Acetyl-D-glucosamine [periplasm] + Phosphoenolpyruvate [cytosol] -> N-Acetyl-D-glucosamine 6-phosphate [cytosol] + Pyruvate [cytosol]
   Genes: (k141_1691_34 and k141_2030_13) or (k141_1566_45 and k141_2030_13 and k141_2030_15) or (k141_1691_34 and k141_2030_13 and k141_2030_14) or (k141_1566_45 and k141_2030_13 and k141_2030_14 and k141_2030_15)
   MetaNetX MNXR95253

246. N-acetyl-D-mannosamine transport via PTS  (periplasm) (ACMANAptspp)
   N-Acetyl-D-mannosamine [periplasm] + Phosphoenolpyruvate [cytosol] -> N-Acetyl-D-mannosamine 6-phosphate [cytosol] + Pyruvate [cytosol]
   Genes: (k141_2030_13 and k141_204_123 and k141_204_124 and k141_204_125) or (k141_2030_13 and k141_2030_14 and k141_204_123 and k141_204_124 and k141_204_125)
   MetaNetX MNXR95275

247. N-acetylmuramate transport via PEP:Pyr PTS (periplasm) (ACMUMptspp)
   N-Acetylmuramate [periplasm] + Phosphoenolpyruvate [cytosol] -> N-acetylmuramate 6-phosphate [cytosol] + Pyruvate [cytosol]
   Genes: (k141_2030_13 and k141_2030_14 and k141_2030_15) or (k141_2030_13 and k141_2030_14 and k141_2030_15 and k141_2030_26)
   MetaNetX MNXR95278

248. Arbutin transport via PEP:Pyr PTS (periplasm) (ARBTptspp)
   Arbutin [periplasm] + Phosphoenolpyruvate [cytosol] -> Arbutin 6-phosphate [cytosol] + Pyruvate [cytosol]
   Genes: (k141_2030_13 and k141_2030_14 and k141_444_54) or (k141_2030_13 and k141_2030_14 and k141_444_55)
   Rhea 34943, 34944; MetaNetX MNXR95932

249. L-ascorbate transport via PEP:Pyr PTS (periplasm) (ASCBptspp)
   L-Ascorbate [periplasm] + Phosphoenolpyruvate [cytosol] -> L-ascorbate-6-phosphate [cytosol] + Pyruvate [cytosol]
   Genes: (k141_158_10 and k141_158_9 and k141_2030_13 and k141_2030_14) or (k141_158_10 and k141_158_11 and k141_158_9 and k141_2030_13 and k141_2030_14)
   MetaNetX MNXR138069

250. Cellobiose transport via PEPPyr PTS (CELBpts)
   Cellobiose [extracellular space] + Phosphoenolpyruvate [cytosol] -> 6-Phospho-beta-D-glucosyl-(1,4)-D-glucose [cytosol] + Pyruvate [cytosol]
   Genes: k141_2030_14 or (k141_2030_14 and k141_204_44) or (k141_2030_13 and k141_2030_14 and k141_444_54) or (k141_2030_14 and k141_204_43 and k141_204_45) or (k141_2030_14 and k141_204_43 and k141_204_44 and k141_204_45) or (k141_2030_14 and k141_204_43 and k141_204_44 and k141_990_28) or (k141_2030_14 and k141_204_44 and k141_204_45 and k141_990_26) or (k141_2030_13 and k141_2030_14 and k141_204_43 and k141_204_44 and k141_204_45)
   MetaNetX MNXR96586

251. Chitobiose transport via PEP:Pyr PTS (periplasm) (CHTBSptspp)
   N,N'-diacetylchitobiose [periplasm] + Phosphoenolpyruvate [cytosol] -> Diacetylchitobiose-6-phosphate [cytosol] + Pyruvate [cytosol]
   Genes: k141_2030_14 or (k141_2030_13 and k141_2030_14 and k141_204_43 and k141_204_44 and k141_204_45)
   MetaNetX MNXR138170

252. Fructose transport via PEP:Pyr PTS (f6p generating) (periplasm) (FRUpts2pp)
   D-Fructose [periplasm] + Phosphoenolpyruvate [cytosol] -> D-Fructose 6-phosphate [cytosol] + Pyruvate [cytosol]
   Genes: (k141_2030_13 and k141_204_123 and k141_204_124 and k141_204_125) or (k141_2030_13 and k141_2030_14 and k141_204_123 and k141_204_124 and k141_204_125)
   MetaNetX MNXR99662

253. D-fructose transport via PEP:Pyr PTS (periplasm) (FRUptspp)
   D-Fructose [periplasm] + Phosphoenolpyruvate [cytosol] -> D-Fructose 1-phosphate [cytosol] + Pyruvate [cytosol]
   Genes: (k141_1530_23 and k141_2030_14) or (k141_1530_21 and k141_1530_23 and k141_2030_13) or (k141_1530_21 and k141_1530_23 and k141_2030_13 and k141_2030_14)
   MetaNetX MNXR99661

254. Galactitol transport via PEP:Pyr PTS (periplasm) (GALTptspp)
   Galactitol [periplasm] + Phosphoenolpyruvate [cytosol] -> Galactitol 1-phosphate [cytosol] + Pyruvate [cytosol]
   Genes: (k141_1445_2 and k141_2030_13 and k141_2030_14 and k141_915_1) or (k141_1445_2 and k141_1445_3 and k141_2030_13 and k141_2030_14 and k141_915_1)
   MetaNetX MNXR100018

255. D-glucosamine transport via PEP:Pyr PTS (periplasm) (GAMptspp)
   D-Glucosamine [periplasm] + Phosphoenolpyruvate [cytosol] -> D-Glucosamine 6-phosphate [cytosol] + Pyruvate [cytosol]
   Genes: (k141_2030_13 and k141_204_123 and k141_204_124 and k141_204_125) or (k141_2030_13 and k141_2030_14 and k141_204_123 and k141_204_124 and k141_204_125)
   MetaNetX MNXR100034

256. D-glucose transport via PEP:Pyr PTS (periplasm) (GLCptspp)
   D-Glucose [periplasm] + Phosphoenolpyruvate [cytosol] -> D-Glucose 6-phosphate [cytosol] + Pyruvate [cytosol]
   Genes: (k141_2030_13 and k141_2030_15) or (k141_1566_45 and k141_2030_13 and k141_2030_15) or (k141_2030_13 and k141_2030_14 and k141_2030_15) or (k141_1566_45 and k141_2030_13 and k141_2030_14 and k141_2030_15) or (k141_1593_77 and k141_2030_13 and k141_2030_14 and k141_2030_15) or (k141_2030_13 and k141_204_123 and k141_204_124 and k141_204_125) or (k141_2030_13 and k141_2030_14 and k141_204_123 and k141_204_124 and k141_204_125)
   MetaNetX MNXR100237

257. Maltose transport via PEP:Pyr PTS (periplasm) (MALTptspp)
   Maltose [periplasm] + Phosphoenolpyruvate [cytosol] -> Maltose 6'-phosphate [cytosol] + Pyruvate [cytosol]
   Genes: (k141_2030_13 and k141_2030_15) or (k141_2030_13 and k141_2030_14 and k141_2030_15) or (k141_1593_77 and k141_2030_13 and k141_2030_14 and k141_2030_15)
   MetaNetX MNXR101363

258. 2-O-alpha-mannosyl-D-glycerate transport via PEP:Pyr PTS (periplasm) (MANGLYCptspp)
   2(alpha-D-Mannosyl)-D-glycerate [periplasm] + Phosphoenolpyruvate [cytosol] -> 2(alpha-D-Mannosyl-6-phosphate)-D-glycerate [cytosol] + Pyruvate [cytosol]
   Genes: k141_1530_23 and k141_2030_13 and k141_2030_14
   MetaNetX MNXR101394

259. D-mannose transport via PEP:Pyr PTS (periplasm) (MANptspp)
   D-Mannose [periplasm] + Phosphoenolpyruvate [cytosol] -> D-Mannose 6-phosphate [cytosol] + Pyruvate [cytosol]
   Genes: (k141_2030_13 and k141_204_123 and k141_204_124 and k141_204_125) or (k141_2030_13 and k141_2030_14 and k141_204_123 and k141_204_124 and k141_204_125)
   MetaNetX MNXR101401

260. Mannitol transport via PEP:Pyr PTS (periplasm) (MNLptspp)
   D-Mannitol [periplasm] + Phosphoenolpyruvate [cytosol] -> D-Mannitol 1-phosphate [cytosol] + Pyruvate [cytosol]
   Genes: (k141_1579_5 and k141_2030_13) or (k141_1579_5 and k141_2030_13 and k141_2030_14) or (k141_1570_15 and k141_1570_16 and k141_2030_13 and k141_2030_14) or (k141_2030_13 and k141_2030_14 and k141_444_41 and k141_444_42 and k141_444_43)
   MetaNetX MNXR101677

261. D-sorbitol transport via PEP:Pyr PTS (periplasm) (SBTptspp)
   Phosphoenolpyruvate [cytosol] + D-Sorbitol [periplasm] -> Pyruvate [cytosol] + D-Sorbitol 6-phosphate [cytosol]
   Genes: k141_2030_13 and k141_2030_14 and k141_444_41 and k141_444_42 and k141_444_43
   MetaNetX MNXR104290

262. Sucrose transport via PEP:Pyr  (periplasm) (SUCptspp)
   Phosphoenolpyruvate [cytosol] + Sucrose [periplasm] -> Pyruvate [cytosol] + Sucrose 6-phosphate [cytosol]
   Genes: k141_1950_12 or (k141_2030_13 and k141_2030_14 and k141_2030_15) or (k141_2030_13 and k141_2030_14 and k141_2030_15 and k141_2030_26)
   MetaNetX MNXR104643

263. D Tagatose transport via PEPPyr PTS periplasm (TAGptspp)
   Phosphoenolpyruvate [cytosol] + D-Tagatose [periplasm] -> Pyruvate [cytosol] + D-Tagatose-1-phosphate [cytosol]
   Genes: k141_1530_21 and k141_1530_23 and k141_2030_14
   MetaNetX MNXR104711

264. Trehalose transport via PEP:Pyr PTS (periplasm) (TREptspp), EC 2.7.1.69
   Phosphoenolpyruvate [cytosol] + Trehalose [periplasm] -> Pyruvate [cytosol] + Alpha,alpha'-Trehalose 6-phosphate [cytosol]
   Genes: k141_1062_41 or (k141_1950_12 and k141_2030_13 and k141_2030_15) or (k141_2030_13 and k141_2030_14 and k141_2030_15) or (k141_1950_12 and k141_2030_13 and k141_2030_14 and k141_2030_15)
   MetaNetX MNXR104931

265. Phosphatidylglycerol transport via ABC system (n-C12:0, periplasm) (PG120abcpp)
   ATP [cytosol] + H2O [cytosol] + Phosphatidylglycerol (didodecanoyl, n-C12:0) [cytosol] -> ADP [cytosol] + H+ [cytosol] + Phosphatidylglycerol (didodecanoyl, n-C12:0) [periplasm] + Phosphate [cytosol]
   Genes: k141_1483_14 or k141_69_7
   MetaNetX MNXR102516

266. Phosphatidylglycerol transport via ABC system (n-C14:0, periplasm) (PG140abcpp)
   ATP [cytosol] + H2O [cytosol] + Phosphatidylglycerol (ditetradecanoyl, n-C14:0) [cytosol] -> ADP [cytosol] + H+ [cytosol] + Phosphatidylglycerol (ditetradecanoyl, n-C14:0) [periplasm] + Phosphate [cytosol]
   Genes: k141_1483_14 or k141_69_7
   MetaNetX MNXR102517

267. Phosphatidylglycerol transport via ABC system (n-C14:1, periplasm) (PG141abcpp)
   ATP [cytosol] + H2O [cytosol] + Phosphatidylglycerol (ditetradec-7-enoyl, n-C14:1) [cytosol] -> ADP [cytosol] + H+ [cytosol] + Phosphatidylglycerol (ditetradec-7-enoyl, n-C14:1) [periplasm] + Phosphate [cytosol]
   Genes: k141_1483_14 or k141_69_7
   MetaNetX MNXR102518

268. Phosphatidylglycerol transport via ABC system (n-C16:0, periplasm) (PG160abcpp)
   ATP [cytosol] + H2O [cytosol] + Phosphatidylglycerol (dihexadecanoyl, n-C16:0) [cytosol] -> ADP [cytosol] + H+ [cytosol] + Phosphatidylglycerol (dihexadecanoyl, n-C16:0) [periplasm] + Phosphate [cytosol]
   Genes: k141_1483_14 or k141_69_7
   MetaNetX MNXR102519

269. Phosphatidylglycerol transport via ABC system (n-C16:1, periplasm) (PG161abcpp)
   ATP [cytosol] + H2O [cytosol] + Phosphatidylglycerol (dihexadec-9-enoyl, n-C16:1) [cytosol] -> ADP [cytosol] + H+ [cytosol] + Phosphatidylglycerol (dihexadec-9-enoyl, n-C16:1) [periplasm] + Phosphate [cytosol]
   Genes: k141_1483_14 or k141_69_7
   MetaNetX MNXR102520

270. Phosphatidylglycerol transport via ABC system (n-C18:0, periplasm) (PG180abcpp)
   ATP [cytosol] + H2O [cytosol] + Phosphatidylglycerol (dioctadecanoyl, n-C18:0) [cytosol] -> ADP [cytosol] + H+ [cytosol] + Phosphatidylglycerol (dioctadecanoyl, n-C18:0) [periplasm] + Phosphate [cytosol]
   Genes: k141_1483_14 or k141_69_7
   MetaNetX MNXR102521

271. Phosphatidylglycerol transport via ABC system (n-C18:1, periplasm) (PG181abcpp)
   ATP [cytosol] + H2O [cytosol] + Phosphatidylglycerol (dioctadec-11-enoyl, n-C18:1) [cytosol] -> ADP [cytosol] + H+ [cytosol] + Phosphatidylglycerol (dioctadec-11-enoyl, n-C18:1) [periplasm] + Phosphate [cytosol]
   Genes: k141_1483_14 or k141_69_7
   MetaNetX MNXR102524

272. Phosphatidylglycerophosphate transport via ABC system (n-C12:0, periplasm) (PGP120abcpp)
   ATP [cytosol] + H2O [cytosol] + Phosphatidylglycerophosphate (didodecanoyl, n-C12:0) [cytosol] -> ADP [cytosol] + H+ [cytosol] + Phosphatidylglycerophosphate (didodecanoyl, n-C12:0) [periplasm] + Phosphate [cytosol]
   Genes: k141_1483_14 or k141_69_7
   MetaNetX MNXR102550

273. Phosphatidylglycerophosphate transport via ABC system (n-C14:0, periplasm) (PGP140abcpp)
   ATP [cytosol] + H2O [cytosol] + Phosphatidylglycerophosphate (ditetradecanoyl, n-C14:0) [cytosol] -> ADP [cytosol] + H+ [cytosol] + Phosphatidylglycerophosphate (ditetradecanoyl, n-C14:0) [periplasm] + Phosphate [cytosol]
   Genes: k141_1483_14 or k141_69_7
   MetaNetX MNXR102551

274. Phosphatidylglycerophosphate transport via ABC system (n-C14:1, periplasm) (PGP141abcpp)
   ATP [cytosol] + H2O [cytosol] + Phosphatidylglycerophosphate (ditetradec-7-enoyl, n-C14:1) [cytosol] -> ADP [cytosol] + H+ [cytosol] + Phosphatidylglycerophosphate (ditetradec-7-enoyl, n-C14:1) [periplasm] + Phosphate [cytosol]
   Genes: k141_1483_14 or k141_69_7
   MetaNetX MNXR102552

275. Phosphatidylglycerophosphate transport via ABC system (n-C16:0, periplasm) (PGP160abcpp)
   ATP [cytosol] + H2O [cytosol] + Phosphatidylglycerophosphate (dihexadecanoyl, n-C16:0) [cytosol] -> ADP [cytosol] + H+ [cytosol] + Phosphatidylglycerophosphate (dihexadecanoyl, n-C16:0) [periplasm] + Phosphate [cytosol]
   Genes: k141_1483_14 or k141_69_7
   MetaNetX MNXR102553